Pathway: Pyruvate metabolism - Chlamydia pecorum E58
KEGG pathway cpm00620
Organism: Chlamydia pecorum E58 (Prokaryotes > Bacteria > Chlamydiota > Chlamydia)
Genes are placed on KEGG's reference pathway by orthology. The organism may not use every step.
Class: Metabolism > Carbohydrate metabolism

[Pyruvate oxidation, pyruvate => acetyl-CoA (module M00307, complete in this genome)]
1) Pyruvate + Thiamin diphosphate => 2-(alpha-Hydroxyethyl)thiamine diphosphate. Pyruvate + Thiamin diphosphate <=> 2-(alpha-Hydroxyethyl)thiamine diphosphate + CO2 (R00014, EC 1.2.4.1). Catalysed by pyruvate dehydrogenase E1 component subunit alpha: pdhA (G5S_0832); pyruvate dehydrogenase E1 component subunit beta: G5S_0831.
2) 2-(alpha-Hydroxyethyl)thiamine diphosphate + Enzyme N6-(lipoyl)lysine <=> [Dihydrolipoyllysine-residue acetyltransferase] S-acetyldihydrolipoyllysine + Thiamin diphosphate (R03270, EC 1.2.4.1). Catalysed by pyruvate dehydrogenase E1 component subunit alpha: pdhA; pyruvate dehydrogenase E1 component subunit beta: G5S_0831.
3) [Dihydrolipoyllysine-residue acetyltransferase] S-acetyldihydrolipoyllysine <=> Acetyl-CoA + Enzyme N6-(dihydrolipoyl)lysine. Acetyl-CoA + Enzyme N6-(dihydrolipoyl)lysine <=> CoA + [Dihydrolipoyllysine-residue acetyltransferase] S-acetyldihydrolipoyllysine (R02569, EC 2.3.1.12). Catalysed by pyruvate dehydrogenase E2 component (dihydrolipoyllysine-residue acetyltransferase): G5S_0830.
- Alternative to steps 1-3: Pyruvate => Acetyl-CoA. Pyruvate + CoA + NAD+ <=> Acetyl-CoA + CO2 + NADH + H+ (R00209, EC 1.2.1.104). Catalysed by pyruvate dehydrogenase E1 component subunit alpha: pdhA; pyruvate dehydrogenase E1 component subunit beta: G5S_0831; dihydrolipoyl dehydrogenase: lpdA (G5S_0209); pyruvate dehydrogenase E2 component (dihydrolipoyllysine-residue acetyltransferase): G5S_0830.
4) Enzyme N6-(dihydrolipoyl)lysine <=> Enzyme N6-(lipoyl)lysine. Enzyme N6-(dihydrolipoyl)lysine + NAD+ <=> Enzyme N6-(lipoyl)lysine + NADH + H+ (R07618, EC 1.8.1.4). Catalysed by dihydrolipoyl dehydrogenase: lpdA.

[Further reactions]
- Oxaloacetate <=> (S)-Malate. (S)-Malate + NAD+ <=> Oxaloacetate + NADH + H+ (R00342, EC 1.1.1.37). Catalysed by malate dehydrogenase: G5S_0001.
- Phosphoenolpyruvate => Pyruvate. ATP + Pyruvate <=> ADP + Phosphoenolpyruvate (R00200, EC 2.7.1.40). Catalysed by pyruvate kinase: pyk (G5S_1050).
- Acetyl-CoA => Malonyl-CoA. ATP + Acetyl-CoA + HCO3- <=> ADP + Orthophosphate + Malonyl-CoA (R00742, EC 6.4.1.2). Catalysed by acetyl-CoA carboxylase, biotin carboxylase subunit: accC (G5S_0951); acetyl-CoA carboxylase carboxyl transferase subunit alpha: accA (G5S_0720); acetyl-CoA carboxylase carboxyl transferase subunit beta: accD (G5S_0684); acetyl-CoA carboxylase biotin carboxyl carrier protein: accB (G5S_0952).
- Phosphoenolpyruvate => Pyruvate. Nucleoside triphosphate + Pyruvate <=> NDP + Phosphoenolpyruvate (R02320, EC 2.7.1.40). Catalysed by pyruvate kinase: pyk.
- Oxaloacetate <=> Phosphoenolpyruvate. GTP + Oxaloacetate <=> GDP + Phosphoenolpyruvate + CO2 (R00431, EC 4.1.1.32). Catalysed by phosphoenolpyruvate carboxykinase (GTP): G5S_0191.
- Oxaloacetate <=> Phosphoenolpyruvate. ITP + Oxaloacetate <=> IDP + Phosphoenolpyruvate + CO2 (R00726, EC 4.1.1.32). Catalysed by phosphoenolpyruvate carboxykinase (GTP): G5S_0191.
- (S)-Malate <=> Fumarate. (S)-Malate <=> Fumarate + H2O (R01082, EC 4.2.1.2). Catalysed by fumarate hydratase, class II: fumC (G5S_0016).

[Modules complete in this genome]
- Pyruvate oxidation, pyruvate => acetyl-CoA (M00307)
